Lysine degradation in Streptococcus equi subsp. zooepidemicus
Subsystem of Path2Models BMID000000141620, a genome-scale metabolic model of Streptococcus equi subsp. zooepidemicus. It holds 1 reaction and 2 genes.
The model assigns no subsystems; reactions are grouped by the KEGG pathway of their KEGG reaction, so a group may be only a fragment of its pathway. Arrows are two-way because the pipeline did not curate directions.

1. Acetyl-CoA:acetyl-CoA C-acetyltransferase (MNXR341_i), EC 2.3.1.16, 2.3.1.9
   CoA + acetoacetyl-CoA(4-) <=> 2 acetyl-CoA(4-)  (intracellular)
   Genes: SZO_05190 or SZO_05710

Genes: SZO_05190, SZO_05710